Inositol phosphate metabolism in Shewanella oneidensis MR-1
Subsystem of Luo2022 - iLJ1162-genome-scale metabolic network Shewanella oneidensis MR-1 (matthew169169/aivc), a genome-scale metabolic model of Shewanella oneidensis MR-1. It holds 9 reactions and 6 genes.
The model file names no subsystems; reactions are grouped by the subsystem or pathway that their identifiers have in BiGG, VMH, KEGG or MetaCyc, so a group may be only a fragment of its pathway.

1. 1D myo Inositol 1 phosphate phosphohydrolase, EC 3.1.3.25
   H2O + Inositol 1-phosphate -> Phosphate + L-Inositol  (cytosol)
   Genes: G_SO_2260 [SO_2260]

2. 1D myo Inositol 4 phosphate phosphohydrolase, EC 3.1.3.25
   H2O + Inositol 4-phosphate -> Phosphate + L-Inositol  (cytosol)
   Genes: G_SO_2260 [SO_2260]

3. myo-Inositol-hexakisphosphate 3-phosphohydrolase, EC 3.1.3.62, 3.1.3.8
   H2O + Phytate -> Phosphate + Inositol 1,2,4,5,6-pentakisphosphate  (cytosol)
   Genes: G_SO_2524 [SO_2524]

4. myo inositol hexakisphosphate 4 phosphohydrolase, EC 3.1.3.62
   H2O + Phytate -> Phosphate + Inositol 1,2,3,5,6-pentakisphosphate  (cytosol)
   Genes: G_SO_1223 [SO_1223]

5. ATP:1D-myo-inositol-1,4,5-trisphosphate 3-phosphotransferase, EC 2.7.1.127
   ATP + Ins(1,4,5)P3 -> ADP + H+ + Inositol 1,3,4,5-tetrakisphosphate  (cytosol)
   Genes: G_SO_2801 [SO_2801]

6. D-myo-Inositol-3,4-bisphosphate 4-phosphohydrolase, EC 3.1.3.66
   H2O + Inositol 3,4-bisphosphate -> Phosphate + Inositol 3-phosphate  (cytosol)
   Genes: G_SO_0191 [SO_0191]

7. D-myo-Inositol-3,4-bisphosphate 4-phosphohydrolase, EC 3.1.3.66
   H2O + Inositol 3,4-bisphosphate -> Phosphate + Inositol 3-phosphate  (cytosol)
   Genes: G_SO_1655 [SO_1655]

8. 1-phosphatidyl-1D-myo-inositol-3,4-bisphosphate 4-phosphohydrolase, EC 3.1.3.66
   H2O + 1-Phosphatidyl-1D-myo-inositol 3,4-bisphosphate -> Phosphate + 1-Phosphatidyl-1D-myo-inositol 3-phosphate  (cytosol)
   Genes: G_SO_0191 [SO_0191]

9. 1-phosphatidyl-1D-myo-inositol-3,4-bisphosphate 4-phosphohydrolase, EC 3.1.3.66
   H2O + 1-Phosphatidyl-1D-myo-inositol 3,4-bisphosphate -> Phosphate + 1-Phosphatidyl-1D-myo-inositol 3-phosphate  (cytosol)
   Genes: G_SO_1655 [SO_1655]

Genes: G_SO_2260, G_SO_2524, G_SO_1223, G_SO_2801, G_SO_0191, G_SO_1655